L-citrulline degradation in an organism or community that the file does not name
Subsystem of GCA_002925905.1 (dienerlab/2026_strain_course), a genome-scale metabolic model of an organism or community that the file does not name. It holds 3 reactions and 4 genes.

reaction | equation | compartment | EC | gene rule | PMID
ATP:carbamate phosphotransferase | ATP + Carbamate <=> ADP + Carbamoylphosphate | cytosol | 2.7.2.2 | PRDB01000002_1_273 or PRDB01000032_1_11 | -
Carbamoyl-phosphate:L-ornithine carbamoyltransferase | Carbamoylphosphate + Ornithine => Phosphate + H+ + Citrulline | cytosol | 2.1.3.3 | PRDB01000001_1_748 | -
carbamate hydro-lyase | 2 H+ + Carbamate <=> CO2 + NH3 | cytosol | 3.5.1.110 | PRDB01000011_1_174 | -

Genes: PRDB01000002_1_273, PRDB01000032_1_11, PRDB01000001_1_748, PRDB01000011_1_174